A KEGG organism pathway
Organism: Pantoea phytobeneficialis (Prokaryotes > Bacteria > Enterobacteria > Pantoea) (part 2 of 2)
Derived from the reference map by orthology, which does not show that the pathway is active here.

[Further reactions]
Glycerone phosphate <=> Methylglyoxal. Glycerone phosphate <=> Methylglyoxal + Orthophosphate (R01016, EC 4.2.3.3). Catalysed by methylglyoxal synthase: mgsA (CTZ24_07075).
D-Ribose 5-phosphate <=> 5-Phospho-alpha-D-ribose 1-diphosphate. ATP + D-Ribose 5-phosphate <=> AMP + 5-Phospho-alpha-D-ribose 1-diphosphate (R01049, EC 2.7.6.1). Catalysed by ribose-phosphate pyrophosphokinase: CTZ24_16925.
L-Serine <=> O-Acetyl-L-serine. L-Serine + Acetyl-CoA <=> O-Acetyl-L-serine + CoA (R00586, EC 2.3.1.30). Catalysed by serine O-acetyltransferase: CTZ24_19760.
Hydrogen sulfide + O-Acetyl-L-serine <=> Acetate + L-Cysteine. O-Acetyl-L-serine + Hydrogen sulfide <=> L-Cysteine + Acetate (R00897, EC 2.5.1.47). Catalysed by cysteine synthase: cysK (CTZ24_14370).
L-Serine <=> 5,10-Methylenetetrahydromethanopterin. L-Serine + 5,6,7,8-Tetrahydromethanopterin <=> 5,10-Methylenetetrahydromethanopterin + Glycine + H2O (R09099, EC 2.1.2.1). Catalysed by glycine hydroxymethyltransferase: CTZ24_13815.
2-Phospho-D-glycerate <=> 3-Phospho-D-glycerate (R01518, EC 5.4.2.11). Catalysed by 2,3-bisphosphoglycerate-dependent phosphoglycerate mutase: CTZ24_05950; 2,3-bisphosphoglycerate-dependent phosphoglycerate mutase: CTZ24_03180.
alpha-D-Glucose 6-phosphate <=> beta-D-Fructose 6-phosphate (R02740, EC 5.3.1.9). Catalysed by glucose-6-phosphate isomerase: CTZ24_01290.
4-Hydroxybenzoate <=> Phenol. 4-Hydroxybenzoate <=> Phenol + CO2 (R01238, EC 4.1.1.61). Catalysed by vanillate/4-hydroxybenzoate decarboxylase subunit C: CTZ24_20800; flavin prenyltransferase: CTZ24_12150, CTZ24_14830, CTZ24_16540, CTZ24_20805; vanillate/4-hydroxybenzoate decarboxylase subunit D: CTZ24_20795.
Formate <=> CO2. Formate + NAD+ <=> H+ + CO2 + NADH (R00519, EC 1.17.1.9). Catalysed by formate dehydrogenase major subunit: fdnG (CTZ24_00440); formate dehydrogenase iron-sulfur subunit: fdxH (CTZ24_00435); formate dehydrogenase subunit gamma: CTZ24_00430.
Formaldehyde <=> Formate. Formaldehyde + NAD+ + H2O <=> Formate + NADH + H+ (R00604, EC 1.2.1.46). Catalysed by glutathione-independent formaldehyde dehydrogenase: fdhA (CTZ24_22100).
S-(Hydroxymethyl)glutathione <=> S-Formylglutathione. S-(Hydroxymethyl)glutathione + NAD+ <=> S-Formylglutathione + NADH + H+ (R06983, EC 1.1.1.284). Catalysed by S-(hydroxymethyl)glutathione dehydrogenase / alcohol dehydrogenase: CTZ24_15355.
S-Formylglutathione <=> Formate. S-Formylglutathione + H2O <=> Formate + Glutathione (R00527, EC 3.1.2.12). Catalysed by S-formylglutathione hydrolase: fghA (CTZ24_15350).
D-Gluconic acid <=> 6-Phospho-D-gluconate. ATP + D-Gluconic acid <=> ADP + 6-Phospho-D-gluconate (R01737, EC 2.7.1.12). Catalysed by gluconokinase: CTZ24_01490.
D-Gluconic acid <=> 2-Keto-D-gluconic acid. D-Gluconic acid + NADP+ <=> 2-Keto-D-gluconic acid + NADPH + H+ (R01739, EC 1.1.1.215). Catalysed by glyoxylate/hydroxypyruvate/2-ketogluconate reductase: CTZ24_00210.
D-Gluconic acid <=> 2-Keto-D-gluconic acid. D-Gluconic acid + FAD <=> 2-Keto-D-gluconic acid + FADH2 (R01741, EC 1.1.99.3). Catalysed by gluconate 2-dehydrogenase alpha chain: CTZ24_01855, CTZ24_02815, CTZ24_20700, CTZ24_22825, CTZ24_24720; gluconate 2-dehydrogenase gamma chain: CTZ24_01850, CTZ24_02810, CTZ24_20705, CTZ24_22820, CTZ24_24725; gluconate 2-dehydrogenase (acceptor) , cytochrome c subunit: CTZ24_01860, CTZ24_26465.
2-Dehydro-3-deoxy-D-gluconate <=> (4S)-4,6-Dihydroxy-2,5-dioxohexanoate. 2-Dehydro-3-deoxy-D-gluconate + NAD+ <=> (4S)-4,6-Dihydroxy-2,5-dioxohexanoate + NADH + H+ (R01542, EC 1.1.1.127). Catalysed by 2-dehydro-3-deoxy-D-gluconate 5-dehydrogenase: kduD (CTZ24_08705).
L-Aspartate 4-semialdehyde <=> (2S,4S)-4-Hydroxy-2,3,4,5-tetrahydrodipicolinate. L-Aspartate 4-semialdehyde + Pyruvate <=> (2S,4S)-4-Hydroxy-2,3,4,5-tetrahydrodipicolinate + H2O (R10147, EC 4.3.3.7). Catalysed by 4-hydroxy-tetrahydrodipicolinate synthase: CTZ24_00120, CTZ24_03665, CTZ24_10040, CTZ24_14150, CTZ24_22115, CTZ24_25910.
L-2,4-Diaminobutanoate <=> 1,3-Diaminopropane. L-2,4-Diaminobutanoate <=> 1,3-Diaminopropane + CO2 (R07650, EC 4.1.1.86). Catalysed by L-2,4-diaminobutyrate decarboxylase: CTZ24_21675.
2-Oxohept-3-enedioate <=> 2,4-Dihydroxyhept-2-enedioate. 2-Oxohept-3-enedioate + H2O <=> 2,4-Dihydroxyhept-2-enedioate (R04132, EC 4.2.1.-). Catalysed by 2-oxo-hept-3-ene-1,7-dioate hydratase: hpaH (CTZ24_09745).
3-Hydroxypimeloyl-CoA <=> 3-Oxopimeloyl-CoA. 3-Hydroxypimeloyl-CoA + NAD+ <=> 3-Oxopimeloyl-CoA + NADH + H+ (R05305, EC 1.1.1.35). Catalysed by 3-hydroxyacyl-CoA dehydrogenase / enoyl-CoA hydratase / 3-hydroxybutyryl-CoA epimerase: CTZ24_14665; 3-hydroxyacyl-CoA dehydrogenase / enoyl-CoA hydratase / 3-hydroxybutyryl-CoA epimerase / enoyl-CoA isomerase: CTZ24_01040.
3-Oxopimeloyl-CoA <=> Glutaryl-CoA. 3-Oxopimeloyl-CoA + CoA <=> Glutaryl-CoA + Acetyl-CoA (R05586, EC 2.3.1.16). Catalysed by acetyl-CoA acyltransferase: CTZ24_01035, fadI.
Xanthine <=> Urate. Xanthine + NAD+ + H2O <=> Urate + NADH + H+ (R02103, EC 1.17.1.4). Catalysed by xanthine dehydrogenase small subunit: xdhA (CTZ24_10275); xanthine dehydrogenase large subunit: xdhB (CTZ24_10270).
5-Hydroxyisourate <=> 5-Hydroxy-2-oxo-4-ureido-2,5-dihydro-1H-imidazole-5-carboxylate. 5-Hydroxyisourate + H2O <=> 5-Hydroxy-2-oxo-4-ureido-2,5-dihydro-1H-imidazole-5-carboxylate (R06601, EC 3.5.2.17). Catalysed by 5-hydroxyisourate hydrolase: uraH (CTZ24_04180).
5-Hydroxy-2-oxo-4-ureido-2,5-dihydro-1H-imidazole-5-carboxylate <=> (S)-Allantoin. 5-Hydroxy-2-oxo-4-ureido-2,5-dihydro-1H-imidazole-5-carboxylate <=> (S)-Allantoin + CO2 (R06604, EC 4.1.1.97). Catalysed by 2-oxo-4-hydroxy-4-carboxy-5-ureidoimidazoline decarboxylase: uraD (CTZ24_04175).
(S)-Allantoin <=> Allantoate. (S)-Allantoin + H2O <=> Allantoate (R02425, EC 3.5.2.5). Catalysed by allantoinase: allB (CTZ24_00365), CTZ24_24800; allantoinase: CTZ24_04115.
Ammonia <=> L-Glutamine. ATP + L-Glutamate + Ammonia <=> ADP + Orthophosphate + L-Glutamine (R00253, EC 6.3.1.2). Catalysed by glutamine synthetase: glnT (CTZ24_08395), glnA (CTZ24_20040), CTZ24_25420.
Allantoate <=> (S)-Ureidoglycine. Allantoate + H2O <=> (S)-Ureidoglycine + Ammonia + CO2 (R02423, EC 3.5.3.9). Catalysed by allantoate deiminase: CTZ24_04170.
(S)-Allantoin <=> (R)(-)-Allantoin (R03925, EC 5.1.99.3). Catalysed by allantoin racemase: CTZ24_04110.
Urate <=> 5-Hydroxyisourate. Urate + NADH + H+ + Oxygen <=> 5-Hydroxyisourate + NAD+ + H2O (R09514, EC 1.14.13.113). Catalysed by FAD-dependent urate hydroxylase: CTZ24_10255.
Acrylic acid <=> Acrylamide. Acrylic acid + Ammonia <=> Acrylamide + H2O (R05551, EC 3.5.1.4). Catalysed by amidase: CTZ24_21420, CTZ24_25690.
Acrylamide <=> Acrylonitrile. Acrylamide <=> Acrylonitrile + H2O (R05379, EC 4.2.1.84). Catalysed by nitrile hydratase subunit alpha: nthA (CTZ24_25695); nitrile hydratase subunit beta: nthB (CTZ24_25700).
3'-Phosphoadenylyl sulfate <=> Adenylyl sulfate. 3'-Phosphoadenylyl sulfate + H2O <=> Adenylyl sulfate + Orthophosphate (R00508, EC 3.1.3.7). Catalysed by 3'(2'), 5'-bisphosphate nucleotidase: CTZ24_17970.
O-Succinyl-L-homoserine + Hydrogen sulfide <=> L-Homocysteine + Succinate (R01288, EC 2.5.1.48). Catalysed by cystathionine gamma-synthase: CTZ24_19635.
Nitrogen <=> Ammonia. 16 ATP + Nitrogen + 8 Reduced ferredoxin + 8 H+ + 16 H2O <=> 16 Orthophosphate + 16 ADP + 8 Oxidized ferredoxin + 2 Ammonia + Hydrogen (R05185, EC 1.18.6.1). Catalysed by nitrogenase molybdenum-iron protein alpha chain: nifD; nitrogenase iron protein NifH: nifH; nitrogenase molybdenum-iron protein beta chain: nifK.
Thiosulfate <=> Sulfite. Thiosulfate + Cyanide ion <=> Sulfite + Thiocyanate (R01931, EC 2.8.1.1). Catalysed by thiosulfate/3-mercaptopyruvate sulfurtransferase: CTZ24_13915, CTZ24_23440; thiosulfate sulfurtransferase: CTZ24_18910.
Parapyruvate <=> Pyruvate. Parapyruvate <=> 2 Pyruvate (R00008, EC 4.1.3.17). Catalysed by 4-hydroxy-4-methyl-2-oxoglutarate aldolase: CTZ24_20485, ligK (CTZ24_22710).
D-Glucose 1-phosphate <=> UDP-glucose. UTP + D-Glucose 1-phosphate <=> Diphosphate + UDP-glucose (R00289, EC 2.7.7.9). Catalysed by UTP--glucose-1-phosphate uridylyltransferase: galU (CTZ24_11070), CTZ24_15665.
UDP-glucose <=> UDP-glucuronate. UDP-glucose + H2O + 2 NAD+ <=> UDP-glucuronate + 2 NADH + 2 H+ (R00286, EC 1.1.1.22). Catalysed by UDPglucose 6-dehydrogenase: CTZ24_11065.
4-Carboxy-4-hydroxy-2-oxoadipate <=> Pyruvate + Oxaloacetate. 4-Carboxy-4-hydroxy-2-oxoadipate <=> Oxaloacetate + Pyruvate (R00350, EC 4.1.3.17). Catalysed by 4-hydroxy-4-methyl-2-oxoglutarate aldolase: CTZ24_20485, ligK.
O-Phospho-L-serine <=> L-Serine. O-Phospho-L-serine + H2O <=> L-Serine + Orthophosphate (R00582, EC 3.1.3.3). Catalysed by phosphoserine phosphatase: serB (CTZ24_03085).
(R)-Lactate <=> Pyruvate. (R)-Lactate + NAD+ <=> Pyruvate + NADH + H+ (R00704, EC 1.1.1.28). Catalysed by D-lactate dehydrogenase (quinone): CTZ24_06175, CTZ24_09500; D-lactate dehydrogenase: CTZ24_10595.
Ethanol <=> Acetaldehyde. Ethanol + NADP+ <=> Acetaldehyde + NADPH + H+ (R00746, EC 1.1.1.2). Catalysed by alcohol/geraniol dehydrogenase (NADP+): CTZ24_20320; alcohol dehydrogenase (NADP+): CTZ24_01635, CTZ24_23175, CTZ24_23300, CTZ24_26670.
Ethanol <=> Acetaldehyde. Ethanol + NAD+ <=> Acetaldehyde + NADH + H+ (R00754, EC 1.1.1.1). Catalysed by S-(hydroxymethyl)glutathione dehydrogenase / alcohol dehydrogenase: CTZ24_15355; acetaldehyde dehydrogenase / alcohol dehydrogenase: CTZ24_11045; alcohol dehydrogenase, propanol-preferring: CTZ24_04825.
D-Fructose 1-phosphate <=> Glycerone phosphate. D-Fructose 1-phosphate <=> Glycerone phosphate + D-Glyceraldehyde (R02568, EC 4.1.2.13). Catalysed by fructose-bisphosphate aldolase, class II: CTZ24_05340, CTZ24_09520, CTZ24_11690, CTZ24_11695, CTZ24_12460, CTZ24_16430; fructose-bisphosphate aldolase, class I: CTZ24_15500.
D-Glucose 1-phosphate <=> alpha-D-Glucose. D-Glucose 1-phosphate + H2O <=> alpha-D-Glucose + Orthophosphate (R00947, EC 3.1.3.10). Catalysed by glucose-1-phosphatase: CTZ24_07125; glucose-1-phosphatase: CTZ24_20025.
alpha-D-Glucose <=> beta-D-Glucose (R01602, EC 5.1.3.3). Catalysed by aldose 1-epimerase: galM (CTZ24_05955).
D-Glucono-1,5-lactone <=> D-Gluconic acid. D-Glucono-1,5-lactone + H2O <=> D-Gluconic acid (R01519, EC 3.1.1.17). Catalysed by gluconolactonase: CTZ24_09870.
beta-D-Glucose <=> beta-D-Glucose 6-phosphate. ATP + beta-D-Glucose <=> ADP + beta-D-Glucose 6-phosphate (R01600, EC 2.7.1.2). Catalysed by glucokinase: CTZ24_14505.
alpha-D-Glucose <=> alpha-D-Glucose 6-phosphate. ATP + alpha-D-Glucose <=> ADP + alpha-D-Glucose 6-phosphate (R01786, EC 2.7.1.2). Catalysed by glucokinase: CTZ24_14505.
D-Glucose 1-phosphate <=> alpha-D-Glucose 6-phosphate (R00959, EC 5.4.2.2). Catalysed by phosphoglucomutase: CTZ24_05690.
Butanal <=> Butanoyl-CoA. Butanal + CoA + NAD+ <=> Butanoyl-CoA + NADH + H+ (R01172, EC 1.2.1.10). Catalysed by acetaldehyde dehydrogenase / alcohol dehydrogenase: CTZ24_11045.
myo-Inositol <=> 2,4,6/3,5-Pentahydroxycyclohexanone. myo-Inositol + NAD+ <=> 2,4,6/3,5-Pentahydroxycyclohexanone + NADH + H+ (R01183, EC 1.1.1.18). Catalysed by myo-inositol 2-dehydrogenase / D-chiro-inositol 1-dehydrogenase: CTZ24_02015, CTZ24_18925, iolG (CTZ24_21115).
2,4,6/3,5-Pentahydroxycyclohexanone <=> 3D-3,5/4-Trihydroxycyclohexane-1,2-dione. 2,4,6/3,5-Pentahydroxycyclohexanone <=> 3D-3,5/4-Trihydroxycyclohexane-1,2-dione + H2O (R02782, EC 4.2.1.44). Catalysed by inosose dehydratase: CTZ24_02055, iolE (CTZ24_18920).
3D-3,5/4-Trihydroxycyclohexane-1,2-dione <=> 5-Deoxy-D-glucuronate. 3D-3,5/4-Trihydroxycyclohexane-1,2-dione + H2O <=> 5-Deoxy-D-glucuronate (R08603, EC 3.7.1.22). Catalysed by 3D-(3,5/4)-trihydroxycyclohexane-1,2-dione acylhydrolase (decyclizing): iolD (CTZ24_18930).
5-Deoxy-D-glucuronate <=> 2-Deoxy-5-keto-D-gluconic acid (R08503, EC 5.3.1.30). Catalysed by 5-deoxy-glucuronate isomerase: iolB (CTZ24_18980).
2-Deoxy-5-keto-D-gluconic acid <=> 2-Deoxy-5-keto-D-gluconic acid 6-phosphate. 2-Deoxy-5-keto-D-gluconic acid + ATP <=> 2-Deoxy-5-keto-D-gluconic acid 6-phosphate + ADP (R05661, EC 2.7.1.92). Catalysed by 5-dehydro-2-deoxygluconokinase: iolC (CTZ24_18935).
Benzoyl phosphate <=> Benzoate. Benzoyl phosphate + H2O <=> Benzoate + Orthophosphate (R01421, EC 3.6.1.7). Catalysed by acylphosphatase: CTZ24_07100.
D-Glucuronate <=> D-Fructuronate (R01482, EC 5.3.1.12). Catalysed by glucuronate isomerase: CTZ24_17750.
Pyridoxine <=> Pyridoxal. Pyridoxine + NADP+ <=> Pyridoxal + NADPH + H+ (R01708, EC 1.1.1.65). Catalysed by pyridoxine 4-dehydrogenase: CTZ24_21660.
Pyridoxamine <=> Pyridoxal. Pyridoxamine + H2O + Oxygen <=> Pyridoxal + Ammonia + Hydrogen peroxide (R01710, EC 1.4.3.5). Catalysed by pyridoxamine 5'-phosphate oxidase: pdxH (CTZ24_09125).
Pyridoxine <=> Pyridoxal. Pyridoxine + Oxygen <=> Pyridoxal + Hydrogen peroxide (R01711, EC 1.4.3.5). Catalysed by pyridoxamine 5'-phosphate oxidase: pdxH.
L-Homoserine <=> O-Phospho-L-homoserine. ATP + L-Homoserine <=> ADP + O-Phospho-L-homoserine (R01771, EC 2.7.1.39). Catalysed by homoserine kinase: CTZ24_03215.
O-Phospho-L-homoserine <=> L-Threonine. O-Phospho-L-homoserine + H2O <=> L-Threonine + Orthophosphate (R01466, EC 4.2.3.1). Catalysed by threonine synthase: CTZ24_03220.
L-Threonine <=> Glycine. L-Threonine <=> Glycine + Acetaldehyde (R00751, EC 4.1.2.48). Catalysed by threonine aldolase: CTZ24_06715.
L-Homoserine <=> L-Aspartate 4-semialdehyde. L-Homoserine + NAD+ <=> L-Aspartate 4-semialdehyde + NADH + H+ (R01773, EC 1.1.1.3). Catalysed by bifunctional aspartokinase / homoserine dehydrogenase 1: CTZ24_03210; bifunctional aspartokinase / homoserine dehydrogenase 2: metL.
L-Homoserine <=> L-Aspartate 4-semialdehyde. L-Homoserine + NADP+ <=> L-Aspartate 4-semialdehyde + NADPH + H+ (R01775, EC 1.1.1.3). Catalysed by bifunctional aspartokinase / homoserine dehydrogenase 1: CTZ24_03210; bifunctional aspartokinase / homoserine dehydrogenase 2: metL.
L-Homoserine <=> O-Succinyl-L-homoserine. Succinyl-CoA + L-Homoserine <=> CoA + O-Succinyl-L-homoserine (R01777, EC 2.3.1.46). Catalysed by homoserine O-acetyltransferase/O-succinyltransferase: CTZ24_08405, CTZ24_26375; homoserine O-succinyltransferase/O-acetyltransferase: CTZ24_01240.
L-Rhamnose <=> L-Rhamnulose (R02437, EC 5.3.1.14). Catalysed by L-rhamnose isomerase: CTZ24_10400.
L-Rhamnulose <=> L-Rhamnulose 1-phosphate. ATP + L-Rhamnulose <=> ADP + L-Rhamnulose 1-phosphate (R03014, EC 2.7.1.5). Catalysed by rhamnulokinase: CTZ24_10405.
L-Rhamnulose 1-phosphate <=> (S)-Lactaldehyde + Glycerone phosphate. L-Rhamnulose 1-phosphate <=> Glycerone phosphate + (S)-Lactaldehyde (R02263, EC 4.1.2.19). Catalysed by rhamnulose-1-phosphate aldolase: rhaD (CTZ24_10395).
(S)-Lactaldehyde <=> (S)-Lactate. (S)-Lactaldehyde + NAD+ + H2O <=> (S)-Lactate + NADH + H+ (R01446, EC 1.2.1.22). Catalysed by lactaldehyde dehydrogenase / glycolaldehyde dehydrogenase: CTZ24_10430.
D-Mannonate <=> D-Fructuronate. D-Mannonate + NAD+ <=> D-Fructuronate + NADH + H+ (R02454, EC 1.1.1.57). Catalysed by fructuronate reductase: CTZ24_15510.
epsilon-Caprolactone <=> 6-Hydroxyhexanoic acid. epsilon-Caprolactone + H2O <=> 6-Hydroxyhexanoic acid (R03751, EC 3.1.1.17). Catalysed by gluconolactonase: CTZ24_09870.
N-Succinyl-LL-2,6-diaminoheptanedioate <=> LL-2,6-Diaminoheptanedioate. N-Succinyl-LL-2,6-diaminoheptanedioate + H2O <=> Succinate + LL-2,6-Diaminoheptanedioate (R02734, EC 3.5.1.18). Catalysed by succinyl-diaminopimelate desuccinylase: dapE (CTZ24_14185), CTZ24_22080, CTZ24_26225.
LL-2,6-Diaminoheptanedioate <=> meso-2,6-Diaminoheptanedioate (R02735, EC 5.1.1.7). Catalysed by diaminopimelate epimerase: CTZ24_00865.
meso-2,6-Diaminoheptanedioate <=> L-Lysine. meso-2,6-Diaminoheptanedioate <=> L-Lysine + CO2 (R00451, EC 4.1.1.20). Catalysed by diaminopimelate decarboxylase: CTZ24_12675.
Oxamate + Carbamoyl phosphate <=> Oxalureate. Carbamoyl phosphate + Oxamate <=> Orthophosphate + Oxalureate (R02937, EC 2.1.3.5). Catalysed by oxamate carbamoyltransferase: CTZ24_04125.
D-Fructose <=> D-Fructose 1-phosphate. Protein N(pi)-phospho-L-histidine + D-Fructose <=> Protein histidine + D-Fructose 1-phosphate (R03232, EC 2.7.1.202). Catalysed by fructose PTS system EIIA component: CTZ24_05350, CTZ24_11710; fructose PTS system EIIB component: CTZ24_11705, CTZ24_26515; fructose PTS system EIIBC or EIIC component: CTZ24_05345, CTZ24_11700, CTZ24_15315, CTZ24_26520.
2-Carboxy-2,5-dihydro-5-oxofuran-2-acetate <=> 2-Oxo-2,3-dihydrofuran-5-acetate. 2-Carboxy-2,5-dihydro-5-oxofuran-2-acetate <=> 2-Oxo-2,3-dihydrofuran-5-acetate + CO2 (R03470, EC 4.1.1.44). Catalysed by 4-carboxymuconolactone decarboxylase: CTZ24_05915, CTZ24_21060.
D-Allose <=> D-Allose 6-phosphate. ATP + D-Allose <=> ADP + D-Allose 6-phosphate (R03576, EC 2.7.1.55). Catalysed by allose kinase: CTZ24_25530.
D-Allose 6-phosphate <=> D-Allulose 6-phosphate (R09030, EC 5.3.1.6). Catalysed by ribose 5-phosphate isomerase B: rpiB.
D-Allulose 6-phosphate <=> D-Fructose 6-phosphate (R09031, EC 5.1.3.-). Catalysed by D-allulose-6-phosphate 3-epimerase: CTZ24_25535.
Geraniol <=> Geranial. Geraniol + NADP+ <=> Geranial + NADPH + H+ (R03581, EC 1.1.1.183). Catalysed by alcohol/geraniol dehydrogenase (NADP+): CTZ24_20320.
7-Methyl-3-oxo-6-octenoyl-CoA <=> 5-Methylhex-4-enoyl-CoA + Acetyl-CoA. 7-Methyl-3-oxo-6-octenoyl-CoA + CoA <=> 5-Methylhex-4-enoyl-CoA + Acetyl-CoA (R08091, EC 2.3.1.16). Catalysed by acetyl-CoA acyltransferase: CTZ24_01035, fadI.
(2E)-5-Methylhexa-2,4-dienoyl-CoA <=> 3-Hydroxy-5-methylhex-4-enoyl-CoA. (2E)-5-Methylhexa-2,4-dienoyl-CoA + H2O <=> 3-Hydroxy-5-methylhex-4-enoyl-CoA (R08093, EC 4.2.1.17). Catalysed by 3-hydroxyacyl-CoA dehydrogenase / enoyl-CoA hydratase / 3-hydroxybutyryl-CoA epimerase: CTZ24_14665; 3-hydroxyacyl-CoA dehydrogenase / enoyl-CoA hydratase / 3-hydroxybutyryl-CoA epimerase / enoyl-CoA isomerase: CTZ24_01040.
3-Hydroxy-5-methylhex-4-enoyl-CoA <=> 5-Methyl-3-oxo-4-hexenoyl-CoA. 3-Hydroxy-5-methylhex-4-enoyl-CoA + NAD+ <=> 5-Methyl-3-oxo-4-hexenoyl-CoA + NADH + H+ (R08094, EC 1.1.1.35). Catalysed by 3-hydroxyacyl-CoA dehydrogenase / enoyl-CoA hydratase / 3-hydroxybutyryl-CoA epimerase: CTZ24_14665; 3-hydroxyacyl-CoA dehydrogenase / enoyl-CoA hydratase / 3-hydroxybutyryl-CoA epimerase / enoyl-CoA isomerase: CTZ24_01040.
5-Methyl-3-oxo-4-hexenoyl-CoA <=> 3-Methylcrotonyl-CoA. 5-Methyl-3-oxo-4-hexenoyl-CoA + CoA <=> 3-Methylcrotonyl-CoA + Acetyl-CoA (R08095, EC 2.3.1.16). Catalysed by acetyl-CoA acyltransferase: CTZ24_01035, fadI.
(S)-4-Hydroxymandelate <=> 4-Hydroxyphenylglyoxylate. (S)-4-Hydroxymandelate + Acceptor <=> 4-Hydroxyphenylglyoxylate + Reduced acceptor (R04160, EC 1.1.99.31). Catalysed by (S)-mandelate dehydrogenase: CTZ24_22665.
O-Phospho-L-serine <=> 3-Phosphonooxypyruvate. O-Phospho-L-serine + 2-Oxoglutarate <=> 3-Phosphonooxypyruvate + L-Glutamate (R04173, EC 2.6.1.52). Catalysed by phosphoserine aminotransferase: CTZ24_06825.
2,3,4,5-Tetrahydrodipicolinate <=> (2S,4S)-4-Hydroxy-2,3,4,5-tetrahydrodipicolinate. 2,3,4,5-Tetrahydrodipicolinate + NAD+ + H2O <=> (2S,4S)-4-Hydroxy-2,3,4,5-tetrahydrodipicolinate + NADH + H+ (R04198, EC 1.17.1.8). Catalysed by 4-hydroxy-tetrahydrodipicolinate reductase: CTZ24_03300.
2,3,4,5-Tetrahydrodipicolinate <=> (2S,4S)-4-Hydroxy-2,3,4,5-tetrahydrodipicolinate. 2,3,4,5-Tetrahydrodipicolinate + NADP+ + H2O <=> (2S,4S)-4-Hydroxy-2,3,4,5-tetrahydrodipicolinate + NADPH + H+ (R04199, EC 1.17.1.8). Catalysed by 4-hydroxy-tetrahydrodipicolinate reductase: CTZ24_03300.
Protoanemonin <=> cis-Acetylacrylate. Protoanemonin + H2O <=> cis-Acetylacrylate (R05510, EC 3.1.1.45). Catalysed by carboxymethylenebutenolidase: CTZ24_00960.
2,3,4,5-Tetrahydrodipicolinate <=> N-Succinyl-2-L-amino-6-oxoheptanedioate. Succinyl-CoA + 2,3,4,5-Tetrahydrodipicolinate + H2O <=> CoA + N-Succinyl-2-L-amino-6-oxoheptanedioate (R04365, EC 2.3.1.117). Catalysed by 2,3,4,5-tetrahydropyridine-2,6-dicarboxylate N-succinyltransferase: dapD (CTZ24_03865).
N-Succinyl-LL-2,6-diaminoheptanedioate <=> N-Succinyl-2-L-amino-6-oxoheptanedioate. N-Succinyl-LL-2,6-diaminoheptanedioate + 2-Oxoglutarate <=> N-Succinyl-2-L-amino-6-oxoheptanedioate + L-Glutamate (R04475, EC 2.6.1.17). Catalysed by acetylornithine/N-succinyldiaminopimelate aminotransferase: CTZ24_18690.
(1E,3E)-4-Hydroxybuta-1,3-diene-1,2,4-tricarboxylate <=> (1E)-4-Oxobut-1-ene-1,2,4-tricarboxylate. (1E)-4-Oxobut-1-ene-1,2,4-tricarboxylate <=> (1E,3E)-4-Hydroxybuta-1,3-diene-1,2,4-tricarboxylate (R07839, EC 5.3.2.8). Catalysed by 4-oxalomesaconate tautomerase: CTZ24_22705.
cis-4-Carboxymethylenebut-2-en-4-olide <=> 2-Maleylacetate. cis-4-Carboxymethylenebut-2-en-4-olide + H2O <=> 2-Maleylacetate (R03893, EC 3.1.1.45). Catalysed by carboxymethylenebutenolidase: CTZ24_00960.
Chloroacetaldehyde <=> Chloroacetic acid. Chloroacetaldehyde + NAD+ + H2O <=> Chloroacetic acid + NADH + H+ (R05286, EC 1.2.1.3). Catalysed by aldehyde dehydrogenase (NAD+): CTZ24_09805, CTZ24_16235.
Chloroacetic acid <=> Glycolate. Chloroacetic acid + H2O <=> Glycolate + Hydrochloric acid (R05287, EC 3.8.1.2, 3.8.1.3). Catalysed by 2-haloacid dehalogenase: CTZ24_16240; haloacetate dehalogenase: CTZ24_24505.
trans-3-Chloro-2-propene-1-ol <=> trans-3-Chloroallyl aldehyde. trans-3-Chloro-2-propene-1-ol + NAD+ <=> trans-3-Chloroallyl aldehyde + NADH + H+ (R05233, EC 1.1.1.1). Catalysed by S-(hydroxymethyl)glutathione dehydrogenase / alcohol dehydrogenase: CTZ24_15355; acetaldehyde dehydrogenase / alcohol dehydrogenase: CTZ24_11045; alcohol dehydrogenase, propanol-preferring: CTZ24_04825.
trans-3-Chloroallyl aldehyde <=> trans-3-Chloroacrylic acid. trans-3-Chloroallyl aldehyde + H2O <=> trans-3-Chloroacrylic acid + 2 H+ (R05237, EC 1.2.1.3). Catalysed by aldehyde dehydrogenase (NAD+): CTZ24_09805, CTZ24_16235.
cis-3-Chloro-2-propene-1-ol <=> cis-3-Chloroallyl aldehyde. cis-3-Chloro-2-propene-1-ol + NAD+ <=> cis-3-Chloroallyl aldehyde + NADH + H+ (R05234, EC 1.1.1.1). Catalysed by S-(hydroxymethyl)glutathione dehydrogenase / alcohol dehydrogenase: CTZ24_15355; acetaldehyde dehydrogenase / alcohol dehydrogenase: CTZ24_11045; alcohol dehydrogenase, propanol-preferring: CTZ24_04825.
cis-3-Chloroallyl aldehyde <=> cis-3-Chloroacrylic acid. cis-3-Chloroallyl aldehyde + H2O <=> cis-3-Chloroacrylic acid + 2 H+ (R05238, EC 1.2.1.3). Catalysed by aldehyde dehydrogenase (NAD+): CTZ24_09805, CTZ24_16235.
Benzoylacetyl-CoA <=> Benzoyl-CoA. Benzoylacetyl-CoA + CoA <=> Benzoyl-CoA + Acetyl-CoA (R05506, EC 2.3.1.16). Catalysed by acetyl-CoA acyltransferase: CTZ24_01035, fadI.
cis-2-Chloro-4-carboxymethylenebut-2-en-1,4-olide <=> 2-Chloromaleylacetate. cis-2-Chloro-4-carboxymethylenebut-2-en-1,4-olide + H2O <=> 2-Chloromaleylacetate (R05511, EC 3.1.1.45). Catalysed by carboxymethylenebutenolidase: CTZ24_00960.
trans-4-Carboxymethylenebut-2-en-4-olide <=> 2-Maleylacetate. trans-4-Carboxymethylenebut-2-en-4-olide + H2O <=> 2-Maleylacetate (R06838, EC 3.1.1.45). Catalysed by carboxymethylenebutenolidase: CTZ24_00960.
Urea-1-carboxylate <=> CO2. Urea-1-carboxylate + H2O <=> 2 CO2 + 2 Ammonia (R00005, EC 3.5.1.54). Catalysed by allophanate hydrolase: atzF (CTZ24_03160).
Biuret <=> Urea-1-carboxylate. Biuret + H2O <=> Urea-1-carboxylate + Ammonia (R05563, EC 3.5.1.84). Catalysed by biuret amidohydrolase: CTZ24_23200.
D-Mannonate <=> 2-Dehydro-3-deoxy-D-gluconate. D-Mannonate <=> 2-Dehydro-3-deoxy-D-gluconate + H2O (R05606, EC 4.2.1.8). Catalysed by mannonate dehydratase: uxuA (CTZ24_12000); mannonate dehydratase: CTZ24_09625.
N-Cyclohexylformamide <=> Cyclohexyl isocyanide. N-Cyclohexylformamide <=> Cyclohexyl isocyanide + H2O (R05771, EC 4.2.1.103). Catalysed by cyclohexyl-isocyanide hydratase: CTZ24_20400.
2,5-Dichloro-carboxymethylenebut-2-en-4-olide <=> 2,5-Dichloro-4-oxohex-2-enedioate. 2,5-Dichloro-carboxymethylenebut-2-en-4-olide + H2O <=> 2,5-Dichloro-4-oxohex-2-enedioate (R06835, EC 3.1.1.45). Catalysed by carboxymethylenebutenolidase: CTZ24_00960.
4-Hydroxyphenacyl alcohol <=> 4-Hydroxybenzoate. 4-Hydroxyphenacyl alcohol + Oxygen <=> 4-Hydroxybenzoate + Formate (R01305, EC 1.13.11.41). Catalysed by 2,4'-dihydroxyacetophenone dioxygenase: CTZ24_22650.
1-Hydroxymethylnaphthalene <=> 1-Naphthaldehyde. 1-Hydroxymethylnaphthalene + NAD+ <=> 1-Naphthaldehyde + NADH + H+ (R06917, EC 1.1.1.1). Catalysed by S-(hydroxymethyl)glutathione dehydrogenase / alcohol dehydrogenase: CTZ24_15355; acetaldehyde dehydrogenase / alcohol dehydrogenase: CTZ24_11045; alcohol dehydrogenase, propanol-preferring: CTZ24_04825.
(2-Naphthyl)methanol <=> 2-Naphthaldehyde. (2-Naphthyl)methanol + NAD+ <=> 2-Naphthaldehyde + NADH + H+ (R06927, EC 1.1.1.1). Catalysed by S-(hydroxymethyl)glutathione dehydrogenase / alcohol dehydrogenase: CTZ24_15355; acetaldehyde dehydrogenase / alcohol dehydrogenase: CTZ24_11045; alcohol dehydrogenase, propanol-preferring: CTZ24_04825.
Phenylacetonitrile <=> 2-Phenylacetamide. Phenylacetonitrile + H2O <=> 2-Phenylacetamide (R07854, EC 4.2.1.84). Catalysed by nitrile hydratase subunit alpha: nthA; nitrile hydratase subunit beta: nthB.
2-Phenylacetamide <=> Phenylacetic acid. 2-Phenylacetamide + H2O <=> Phenylacetic acid + Ammonia (R02540, EC 3.5.1.4). Catalysed by amidase: CTZ24_21420, CTZ24_25690.
Phenylacetonitrile <=> Phenylacetic acid. Phenylacetonitrile + 2 H2O <=> Phenylacetic acid + Ammonia (R07855, EC 3.5.5.1). Catalysed by nitrilase: CTZ24_09990, CTZ24_25605.
(S)-Mandelate <=> alpha-Oxo-benzeneacetic acid. (S)-Mandelate + FMN <=> alpha-Oxo-benzeneacetic acid + Reduced FMN (R07664, EC 1.1.99.31). Catalysed by (S)-mandelate dehydrogenase: CTZ24_22665.
Bromoxynil <=> 3,5-Dibromo-4-hydroxybenzamide. Bromoxynil + H2O <=> 3,5-Dibromo-4-hydroxybenzamide (R07780, EC 4.2.1.84). Catalysed by nitrile hydratase subunit alpha: nthA; nitrile hydratase subunit beta: nthB.
Benzonitrile <=> Benzoate. Benzonitrile + 2 H2O <=> Benzoate + Ammonia (R05591, EC 3.5.5.1). Catalysed by nitrilase: CTZ24_09990, CTZ24_25605.
Benzonitrile <=> Benzamide. Benzonitrile + H2O <=> Benzamide (R05596, EC 4.2.1.84). Catalysed by nitrile hydratase subunit alpha: nthA; nitrile hydratase subunit beta: nthB.
Benzamide <=> Benzoate. Benzamide + H2O <=> Benzoate + Ammonia (R05590, EC 3.5.1.4). Catalysed by amidase: CTZ24_21420, CTZ24_25690.
Trinitrotoluene <=> 4-Hydroxylamino-2,6-dinitrotoluene. Trinitrotoluene + 2 NADPH + 2 H+ <=> 4-Hydroxylamino-2,6-dinitrotoluene + 2 NADP+ + H2O (R08014, EC 1.-.-.-). Catalysed by nitroreductase: CTZ24_06635; nitroreductase / dihydropteridine reductase: CTZ24_21190; N-ethylmaleimide reductase: CTZ24_08960, CTZ24_22920, CTZ24_24860.
Trinitrotoluene <=> 4-Hydroxylamino-2,6-dinitrotoluene. Trinitrotoluene + 2 NADH + 2 H+ <=> 4-Hydroxylamino-2,6-dinitrotoluene + 2 NAD+ + H2O (R08017, EC 1.-.-.-). Catalysed by nitroreductase: CTZ24_06635; nitroreductase / dihydropteridine reductase: CTZ24_21190; N-ethylmaleimide reductase: CTZ24_08960, CTZ24_22920, CTZ24_24860.
Trinitrotoluene <=> 2-Hydroxylamino-4,6-dinitrotoluene. Trinitrotoluene + 2 NADH + 2 H+ <=> 2-Hydroxylamino-4,6-dinitrotoluene + 2 NAD+ + H2O (R08042, EC 1.-.-.-). Catalysed by nitroreductase: CTZ24_06635; nitroreductase / dihydropteridine reductase: CTZ24_21190; N-ethylmaleimide reductase: CTZ24_08960, CTZ24_22920, CTZ24_24860.
Nerol <=> cis-Citral. Nerol + NADP+ <=> cis-Citral + NADPH + H+ (R08083, EC 1.1.1.183). Catalysed by alcohol/geraniol dehydrogenase (NADP+): CTZ24_20320.
5-Fluoromuconolactone <=> 2-Maleylacetate. 5-Fluoromuconolactone + H2O <=> 2-Maleylacetate + Hydrofluoric acid (R08120, EC 3.1.1.45). Catalysed by carboxymethylenebutenolidase: CTZ24_00960.
4-Fluoromuconolactone <=> 2-Maleylacetate. 4-Fluoromuconolactone + H2O <=> 2-Maleylacetate + Hydrofluoric acid (R08121, EC 3.1.1.45). Catalysed by carboxymethylenebutenolidase: CTZ24_00960.
2,3,5-Trichlorodienelactone <=> 2,3,5-Trichloromaleylacetate. 2,3,5-Trichlorodienelactone + H2O <=> 2,3,5-Trichloromaleylacetate (R09136, EC 3.1.1.45). Catalysed by carboxymethylenebutenolidase: CTZ24_00960.
3-Chloro-2-methyldienelactone <=> 3-Chloro-2-methylmaleylacetate. 3-Chloro-2-methyldienelactone + H2O <=> 3-Chloro-2-methylmaleylacetate (R09220, EC 3.1.1.45). Catalysed by carboxymethylenebutenolidase: CTZ24_00960.
2-Chloro-5-methyl-cis-dienelactone <=> 2-Chloro-5-methylmaleylacetate. 2-Chloro-5-methyl-cis-dienelactone + H2O <=> 2-Chloro-5-methylmaleylacetate (R09222, EC 3.1.1.45). Catalysed by carboxymethylenebutenolidase: CTZ24_00960.
Gallate <=> 1,2,3-Trihydroxybenzene. Gallate <=> 1,2,3-Trihydroxybenzene + CO2 (R03247, EC 4.1.1.59). Catalysed by gallate decarboxylase subunit C: CTZ24_12145, CTZ24_16535.
1D-chiro-Inositol <=> 1-Keto-D-chiro-inositol. 1D-chiro-Inositol + NAD+ <=> 1-Keto-D-chiro-inositol + NADH + H+ (R09951, EC 1.1.1.369). Catalysed by myo-inositol 2-dehydrogenase / D-chiro-inositol 1-dehydrogenase: CTZ24_02015, CTZ24_18925, iolG.
1-Keto-D-chiro-inositol <=> 2,4,6/3,5-Pentahydroxycyclohexanone (R09952, EC 5.3.99.11). Catalysed by 2-keto-myo-inositol isomerase: CTZ24_18990.
Methanesulfonic acid <=> Sulfite. Methanesulfonic acid + Reduced FMN + Oxygen <=> FMN + Sulfite + H2O + Formaldehyde (R10206, EC 1.14.14.34, 1.14.14.5). Catalysed by FMN reductase: CTZ24_06970; alkanesulfonate monooxygenase: ssuD (CTZ24_06960), CTZ24_14475, ssuD (CTZ24_20630).
Oxamate <=> Ammonia + Oxalate. Oxamate + H2O <=> Oxalate + Ammonia (R11617, EC 3.5.1.126). Catalysed by oxamate amidohydrolase: CTZ24_04135.
3,24-Dioxocholest-4-en-26-oyl-CoA <=> 3-Oxochol-4-en-24-oyl-CoA. 3,24-Dioxocholest-4-en-26-oyl-CoA + CoA <=> 3-Oxochol-4-en-24-oyl-CoA + Propanoyl-CoA (R13467, EC 2.3.1.16). Catalysed by acetyl-CoA acyltransferase: CTZ24_01035, fadI.
3,22-Dioxochol-4-en-24-oyl-CoA <=> 3-Oxopregnene-20-carboxyl-CoA. 3,22-Dioxochol-4-en-24-oyl-CoA + CoA <=> 3-Oxopregnene-20-carboxyl-CoA + Acetyl-CoA (R13471, EC 2.3.1.16). Catalysed by acetyl-CoA acyltransferase: CTZ24_01035, fadI.
3-[(3aS,4S,5R,7aS)-5-Hydroxy-7a-methyl-1-oxooctahydro-1H-inden-4-yl]-3-oxopropanoyl-CoA <=> (3aS,4S,5R,7aS)-5-Hydroxy-7a-methyl-1-oxooctahydro-1H-indene-4-carboxyl-CoA + Acetyl-CoA. 3-[(3aS,4S,5R,7aS)-5-Hydroxy-7a-methyl-1-oxooctahydro-1H-inden-4-yl]-3-oxopropanoyl-CoA + CoA <=> (3aS,4S,5R,7aS)-5-Hydroxy-7a-methyl-1-oxooctahydro-1H-indene-4-carboxyl-CoA + Acetyl-CoA (R13479, EC 2.3.1.16). Catalysed by acetyl-CoA acyltransferase: CTZ24_01035, fadI.
9-Carboxy-6-methyl-3,7-dioxononanoyl-CoA <=> 7-Carboxy-4-methyl-5-oxoheptanoyl-CoA. 9-Carboxy-6-methyl-3,7-dioxononanoyl-CoA + CoA <=> 7-Carboxy-4-methyl-5-oxoheptanoyl-CoA + Acetyl-CoA (R13483, EC 2.3.1.16). Catalysed by acetyl-CoA acyltransferase: CTZ24_01035, fadI.
Guanidine <=> Carboxyguanidine. ATP + Guanidine + HCO3- <=> ADP + Orthophosphate + Carboxyguanidine (R13626, EC 6.3.4.26). Catalysed by urea/guanidine carboxylase: uca (CTZ24_00555), uca (CTZ24_03155).
Carboxyguanidine <=> Urea-1-carboxylate. Carboxyguanidine + H2O <=> Urea-1-carboxylate + Ammonia (R13628, EC 3.5.1.140). Catalysed by carboxyguanidine deiminase: CTZ24_00545; carboxyguanidine deiminase: CTZ24_00550.

[Other genes on the map]
CTZ24_08710: 5-dehydro-4-deoxy-D-glucuronate isomerase [K01815; EC 5.3.1.17]
sfnG (CTZ24_20735): dimethyl sulfone monooxygenase SfnG [K17228; EC 1.14.14.35]
CTZ24_09550: cupin [K26933; EC 4.2.99.25]

The pathway described above: Microbial metabolism in diverse environments - Pantoea phytobeneficialis
KEGG pathway ppho01120

[Modules complete in this genome]
Pentose phosphate pathway (Pentose phosphate cycle) (M00004)
Pentose phosphate pathway, oxidative phase, glucose-6P => ribulose-5P (M00006)
Pentose phosphate pathway, non-oxidative phase, fructose-6P => ribose-5P (M00007)
Assimilatory sulfate reduction, sulfate => H2S (M00176)
Assimilatory nitrate reduction, nitrate => ammonia (M00531)
Dissimilatory nitrate reduction, nitrate => ammonia (M00530)
Nicotinate degradation, nicotinate => fumarate (M00622)
Galacturonate degradation, bacteria, galacturonate => pyruvate + glyceraldehyde-3P (M00631)
Phosphate acetyltransferase-acetate kinase pathway, acetyl-CoA => acetate (M00579)
CAM (Crassulacean acid metabolism), dark (M00168)
Nitrogen fixation, nitrogen => ammonia (M00175)
